One subsystem of nanno_CCMP537_ori (svooss/iSO1949_N_oceanica-GEM), a genome-scale metabolic model of an organism or community that the file does not name: 10 reactions and 6 genes.

- N1-(5-Phospho-alpha-D-ribosyl)-5,6-dimethylbenzimidazole + H2O => Phosphate + N1-(alpha-D-ribosyl)-5,6-dimethylbenzimidazole in the cytoplasm. alpha-ribazole synthase, no gene assigned.
- 5,6-Dimethylbenzimidazole + H2O + Ammonium + Nicotinate D-ribonucleotide + 3 O2 => 3 Formate + 5 H+ + Phosphate + Riboflavin in the cytoplasm. dimethylbenzimidazole-riboflavin conversion, no gene assigned. Closed in the default model.
- ATP + Riboflavin => ADP + FMN + H+ in the cytoplasm. ATP:riboflavin 5'-phosphotransferase, encoded by NSV4U012643.m.31358.
- ATP + FMN + 2 H+ => FAD + Diphosphate in the cytoplasm. ATP:FMN adenylyltransferase (EC 2.7.7.2), encoded by evm.model.NODE_2178_length_28916_cov_33.209885.2 or NSV4U012643.m.31358.
- GTP + 3 H2O => 2,5-Diamino-6-hydroxy-4-(5'-phosphoribosylamino)-pyrimidine + Formate + 2 H+ + Diphosphate in the H. GTP 7,8-8,9-dihydrolase (diphosphate-forming), encoded by evm.model.NODE_5457_length_19116_cov_28.227348.6.
- 2,5-Diamino-6-hydroxy-4-(5'-phosphoribosylamino)-pyrimidine + H2O => 5-Amino-6-(5'-phosphoribosylamino)uracil + Ammonium in the H. 2,5-Diamino-6-hydroxy-4-(5-phosphoribosylamino)-pyrimidine 2-aminohydrolase, encoded by evm.model.NODE_2082_length_84249_cov_40.433144.10. Closed in the default model.
- 5-Amino-6-(5'-phosphoribosylamino)uracil + H+ + NADPH => 5-Amino-6-(5'-phosphoribitylamino)uracil + NADP+ in the H. 5-amino-6-(5-phosphoribitylamino)uracil:NADP+ 1'-oxidoreductase (EC 1.1.1.193), encoded by NSV4U006696.m.24630.
- 5-Amino-6-(5'-phosphoribitylamino)uracil + H2O => 4-(1-D-Ribitylamino)-5-aminouracil + Phosphate in the H. 5-Amino-6-(1-D-ribitylamino)uracil synthase (EC 3.1.3.-, 3.1.3.104), no gene assigned.
- 4-(1-D-Ribitylamino)-5-aminouracil + 3,4-dihydroxy-2-butanone 4-phosphate => 6,7-Dimethyl-8-(1-D-ribityl)lumazine + H+ + 2 H2O + Phosphate in the H. 6,7-Dimethyl-8-(1-D-ribityl)lumazine:6,7-dimethyl-8-(1-D-ribityl) lumazine 2,3-butanediyltransferase (EC 2.5.1.78, 2.5.1.9), encoded by NSV4U005794.m.23470.
- alpha-D-Ribose 5-phosphate => 3,4-dihydroxy-2-butanone 4-phosphate + Formate + H+ in the H. D-ribulose 5-phosphate formate-lyase, encoded by evm.model.NODE_5457_length_19116_cov_28.227348.6.

Subsystem: Riboflavin metabolism